# Carbapenem biosynthesis - Cellvibrio sp. KY-GH-1
KEGG pathway ceg00332
Organism: Cellvibrio sp. KY-GH-1 (Prokaryotes > Bacteria > other Gammaproteobacteria > Cellvibrio)
Projected from a reference pathway through KEGG orthologs, so not all of it need apply to this organism.
Class: Metabolism > Biosynthesis of other secondary metabolites

Carbapenems are broad-spectrum beta-lactam antibiotics, which are often considered as the antibiotics of last resort. A naturally occurring carbapenem, thienamycin, was first discovered in Streptomyces cattleya. This diagram shows how a simple carbapenem, carbapenem-3-carboxylate, is synthesized from malonyl-CoA and pyrroline-5-carboxylate. For structurally complex carbapenems, such as thienamycin, olivanic acid, epi-thienamycin and carbapenems of the OA-6129 group, uncertainty remains about the mechanism and timing for the inversion of the C-5 carbapenam bridgehead, the desaturation of the C-2/C-3 bond and the attachment of the C-2 and C-6 side chains.

Reactions:
  L-Glutamate => L-Glutamyl 5-phosphate. ATP + L-Glutamate <=> ADP + L-Glutamyl 5-phosphate (R00239, EC 2.7.2.11). Catalysed by glutamate 5-kinase: D0C16_19205.
  L-Glutamyl 5-phosphate => L-Glutamate 5-semialdehyde. L-Glutamate 5-semialdehyde + Orthophosphate + NADP+ <=> L-Glutamyl 5-phosphate + NADPH + H+ (R03313, EC 1.2.1.41). Catalysed by glutamate-5-semialdehyde dehydrogenase: D0C16_12165.
